One subsystem of AGORA2 Enterococcus faecalis ERV25, a genome-scale metabolic model of Enterococcus faecalis ERV25, version 2.01: 178 reactions and 192 genes (part 2 of 2).

- ATP [cytosol] + Glycylphenylalanine [extracellular space] + H2O [cytosol] -> ADP [cytosol] + Glycylphenylalanine [cytosol] + H+ [cytosol] + phosphate [cytosol]. Glycyl-L-phenylalanine transport via ABC system, encoded by (HMPREF1331_RS03975 or HMPREF1331_RS17455) or (HMPREF1331_RS03985 or HMPREF1331_RS17445) or (HMPREF1331_RS17460 or HMPREF1331_RS03980) or (HMPREF1331_RS16120 or HMPREF1331_RS17020 or HMPREF1331_RS09050 or HMPREF1331_RS04000 or HMPREF1331_RS09055 or HMPREF1331_RS07685 or HMPREF1331_RS17440 or HMPREF1331_RS17335 or HMPREF1331_RS06375 or HMPREF1331_RS13735 or HMPREF1331_RS09975 or HMPREF1331_RS05390).
- ATP [cytosol] + Glycylproline [extracellular space] + H2O [cytosol] -> ADP [cytosol] + Glycylproline [cytosol] + H+ [cytosol] + phosphate [cytosol]. Glycyl-L-proline transport via ABC system, encoded by (HMPREF1331_RS17455 or HMPREF1331_RS03975) or (HMPREF1331_RS17445 or HMPREF1331_RS03985) or (HMPREF1331_RS03980 or HMPREF1331_RS17460) or (HMPREF1331_RS09975 or HMPREF1331_RS13735 or HMPREF1331_RS06375 or HMPREF1331_RS07685 or HMPREF1331_RS17440 or HMPREF1331_RS17335 or HMPREF1331_RS05390 or HMPREF1331_RS16120 or HMPREF1331_RS09055 or HMPREF1331_RS04000 or HMPREF1331_RS09050 or HMPREF1331_RS17020).
- ATP [cytosol] + Glycyl-L-tyrosine [extracellular space] + H2O [cytosol] -> ADP [cytosol] + Glycyl-L-tyrosine [cytosol] + H+ [cytosol] + phosphate [cytosol]. Glycyl-L-tyrosine transport via ABC system, encoded by (HMPREF1331_RS03975 or HMPREF1331_RS17455) or (HMPREF1331_RS17445 or HMPREF1331_RS03985) or (HMPREF1331_RS03980 or HMPREF1331_RS17460) or (HMPREF1331_RS16120 or HMPREF1331_RS09050 or HMPREF1331_RS04000 or HMPREF1331_RS17020 or HMPREF1331_RS09055 or HMPREF1331_RS06375 or HMPREF1331_RS17440 or HMPREF1331_RS07685 or HMPREF1331_RS17335 or HMPREF1331_RS09975 or HMPREF1331_RS13735 or HMPREF1331_RS05390).
- Glycine [extracellular space] + H+ [extracellular space] <-> Glycine [cytosol] + H+ [cytosol]. Glycine Reversible Transport via Proton Symport, encoded by 1134788.3.1303_7.peg.
- Guanine [extracellular space] + H+ [extracellular space] -> Guanine [cytosol] + H+ [cytosol]. guanine transport in via proton symport, no gene assigned.
- H2O [extracellular space] <-> H2O [cytosol]. H2O Transport via Diffusion, no gene assigned.
- ATP [cytosol] + H2O [cytosol] + Protoheme [extracellular space] -> ADP [cytosol] + H+ [cytosol] + Protoheme [cytosol] + phosphate [cytosol]. Heme transport via ABC system (EC 3.6.3.41), no gene assigned.
- ATP [cytosol] + H2O [cytosol] + Hg2+ [cytosol] -> ADP [cytosol] + H+ [cytosol] + Hg2+ [extracellular space] + phosphate [cytosol]. Mercury (Hg+2) ABC transporter, encoded by HMPREF1331_RS14715 or HMPREF1331_RS12590 or HMPREF1331_RS07885 or HMPREF1331_RS05545 or HMPREF1331_RS09620.
- H+ [extracellular space] + L-histidine [extracellular space] <-> H+ [cytosol] + L-histidine [cytosol]. L-histidine reversible transport via proton symport, no gene assigned.
- 4-Amino-5-hydroxymethyl-2-methylpyrimidine [extracellular space] + ATP [cytosol] + H2O [cytosol] -> 4-Amino-5-hydroxymethyl-2-methylpyrimidine [cytosol] + ADP [cytosol] + H+ [cytosol] + phosphate [cytosol]. Hydroxymethylpyrimidine transport via ABC, encoded by 1134788.3.274_26.peg or 1134788.3.275_29.peg or 1134788.3.276_28.peg.
- Hypoxanthine [extracellular space] <-> Hypoxanthine [cytosol]. Hypoxanthine Transport, encoded by HMPREF1331_RS18095 or HMPREF1331_RS04375.
- H+ [extracellular space] + L-isoleucine [extracellular space] <-> H+ [cytosol] + L-isoleucine [cytosol]. L-isoleucine reversible transport via proton symport, encoded by HMPREF1331_RS16600.
- L-isoleucine [extracellular space] + Sodium [extracellular space] -> L-isoleucine [cytosol] + Sodium [cytosol]. Transport of L-Isoleucine  via Sodium Symport, encoded by 1134788.3.2480_27.peg.
- H+ [extracellular space] + Lactulose [extracellular space] <-> H+ [cytosol] + Lactulose [cytosol]. Lactulose transport via proton symport, no gene assigned.
- ATP [cytosol] + H2O [cytosol] + Lactose [extracellular space] -> ADP [cytosol] + H+ [cytosol] + Lactose [cytosol] + phosphate [cytosol]. lactose transport via ABC system (import), no gene assigned.
- H+ [extracellular space] + L-leucine [extracellular space] <-> H+ [cytosol] + L-leucine [cytosol]. L-leucine reversible transport via proton symport, encoded by HMPREF1331_RS16600.
- L-leucine [extracellular space] + Sodium [extracellular space] -> L-leucine [cytosol] + Sodium [cytosol]. Transport of L-Leucine via Sodium Symport, encoded by 1134788.3.2480_27.peg.
- H+ [extracellular space] + L-lysine [extracellular space] <-> H+ [cytosol] + L-lysine [cytosol]. L-lysine reversible transport via proton symport, encoded by 1134788.3.2483_28.peg or 1134788.3.2484_27.peg.
- H+ [extracellular space] + L-lactate [extracellular space] <-> H+ [cytosol] + L-lactate [cytosol]. L-Lactate Reversible Transport via Proton Symport, no gene assigned.
- ATP [cytosol] + H2O [cytosol] + Maltohexaose [extracellular space] -> ADP [cytosol] + H+ [cytosol] + Maltohexaose [cytosol] + phosphate [cytosol]. maltohexaose transport via ABC system, encoded by HMPREF1331_RS11655 or HMPREF1331_RS11650 or HMPREF1331_RS11660.
- ATP [cytosol] + H2O [cytosol] + maltotriose [extracellular space] -> ADP [cytosol] + H+ [cytosol] + maltotriose [cytosol] + phosphate [cytosol]. Maltotriose transport via ABC system (EC 3.6.3), encoded by HMPREF1331_RS11655 and HMPREF1331_RS11650 and HMPREF1331_RS11660 and unknown gene.
- ATP [cytosol] + H2O [cytosol] + Maltose [extracellular space] -> ADP [cytosol] + H+ [cytosol] + Maltose [cytosol] + phosphate [cytosol]. maltose transport via ABC system (EC 3.6.3.19), encoded by (HMPREF1331_RS14805 and HMPREF1331_RS14810 and HMPREF1331_RS14800) or HMPREF1331_RS03845 or (HMPREF1331_RS11660 and HMPREF1331_RS11650 and HMPREF1331_RS11655).
- Maltose [extracellular space] + Phosphoenolpyruvate [cytosol] -> Maltose 6-phosphate [cytosol] + Pyruvate [cytosol]. maltose transport via PEP:Pyr PTS, encoded by (HMPREF1331_RS09135 or HMPREF1331_RS13585) and HMPREF1331_RS14490 and (HMPREF1331_RS09135 or HMPREF1331_RS13585) and unknown gene.
- H+ [extracellular space] + L-malate [extracellular space] <-> H+ [cytosol] + L-malate [cytosol]. L-malate reversible transport via proton symport, no gene assigned.
- ATP [cytosol] + H2O [cytosol] + D-Mannose [extracellular space] -> ADP [cytosol] + H+ [cytosol] + D-Mannose [cytosol] + phosphate [cytosol]. mannose transport via ABC transporter, no gene assigned.
- D-Mannose [extracellular space] + Phosphoenolpyruvate [cytosol] -> D-Mannose 6-phosphate [cytosol] + Pyruvate [cytosol]. D-mannose transport via PEP:Pyr PTS, encoded by (HMPREF1331_RS15550 or HMPREF1331_RS13560) or ((HMPREF1331_RS13555 or HMPREF1331_RS15545) and HMPREF1331_RS14490 and (HMPREF1331_RS15535 or HMPREF1331_RS13550) and (HMPREF1331_RS15540 or HMPREF1331_RS18925 or HMPREF1331_RS13550 or HMPREF1331_RS13545 or HMPREF1331_RS0103410) and unknown gene).
- ATP [cytosol] + H2O [cytosol] + L-methionyl-L-alanine [extracellular space] -> ADP [cytosol] + H+ [cytosol] + L-methionyl-L-alanine [cytosol] + phosphate [cytosol]. L-methionyl-L-alanine transport via ABC system, encoded by (HMPREF1331_RS17455 or HMPREF1331_RS03975) or (HMPREF1331_RS17445 or HMPREF1331_RS03985) or (HMPREF1331_RS17460 or HMPREF1331_RS03980) or (HMPREF1331_RS13735 or HMPREF1331_RS09975 or HMPREF1331_RS17335 or HMPREF1331_RS17440 or HMPREF1331_RS07685 or HMPREF1331_RS06375 or HMPREF1331_RS05390 or HMPREF1331_RS16120 or HMPREF1331_RS09055 or HMPREF1331_RS17020 or HMPREF1331_RS09050 or HMPREF1331_RS04000).
- ATP [cytosol] + H2O [cytosol] + D-Methionine [extracellular space] -> ADP [cytosol] + H+ [cytosol] + D-Methionine [cytosol] + phosphate [cytosol]. D-methionine transport via ABC system, encoded by (HMPREF1331_RS17895 or HMPREF1331_RS08855 or WP_002359679.1 or HMPREF1331_RS15200) and unknown gene and (HMPREF1331_RS15195 or HMPREF1331_RS08860).
- ATP [cytosol] + H2O [cytosol] + L-Methionine Sulfoxide [extracellular space] -> ADP [cytosol] + H+ [cytosol] + L-Methionine Sulfoxide [cytosol] + phosphate [cytosol]. L-methionine S-oxide transport via ABC system, encoded by (HMPREF1331_RS15200 or WP_002359679.1 or HMPREF1331_RS08855 or HMPREF1331_RS17895) and (HMPREF1331_RS08860 or HMPREF1331_RS15195) and unknown gene.
- ATP [cytosol] + H2O [cytosol] + L-methionine-R-sulfoxide [extracellular space] -> ADP [cytosol] + H+ [cytosol] + L-methionine-R-sulfoxide [cytosol] + phosphate [cytosol]. L-methionine R-oxide transport via ABC system, encoded by unknown gene and (HMPREF1331_RS08860 or HMPREF1331_RS15195) and (WP_002359679.1 or HMPREF1331_RS08855 or HMPREF1331_RS17895 or HMPREF1331_RS15200).
- ATP [cytosol] + H2O [cytosol] + L-methionine [extracellular space] -> ADP [cytosol] + H+ [cytosol] + L-methionine [cytosol] + phosphate [cytosol]. L-methionine transport via ABC system, encoded by 1134788.3.1300_23.peg or 1134788.3.2212_26.peg or 1134788.3.2214_28.peg or 1134788.3.2222_24.peg or 1134788.3.2742_25.peg or 1134788.3.2743_24.peg or 1134788.3.2744_23.peg.
- Menaquinone 8 [cytosol] <-> Menaquinone 8 [extracellular space]. Menaquinone Secretion/ Uptake (Menaquinone 8), no gene assigned.
- D-Mannitol [extracellular space] + Phosphoenolpyruvate [cytosol] -> D-Mannitol 1-phosphate [cytosol] + Pyruvate [cytosol]. mannitol transport via PEP:Pyr PTS, encoded by HMPREF1331_RS14490 and (HMPREF1331_RS18745 or HMPREF1331_RS18765) and (HMPREF1331_RS18745 or HMPREF1331_RS18765) and (HMPREF1331_RS18755 or HMPREF1331_RS18770) and unknown gene.
- ATP [cytosol] + H2O [cytosol] + Mn2+ [extracellular space] -> ADP [cytosol] + H+ [cytosol] + Mn2+ [cytosol] + phosphate [cytosol]. manganese transport via ABC system (EC 3.6.3.35), encoded by (HMPREF1331_RS08200 or HMPREF1331_RS15225) and (HMPREF1331_RS15220 or HMPREF1331_RS08195) and unknown gene and (HMPREF1331_RS08205 or HMPREF1331_RS15230).
- H+ [extracellular space] + Mn2+ [extracellular space] -> H+ [cytosol] + Mn2+ [cytosol]. manganese transport in via proton symport, encoded by HMPREF1331_RS16135 or HMPREF1331_RS13340.
- Menaquinone 7 [cytosol] -> Menaquinone 7 [extracellular space]. Menaquinone 7 secretion, no gene assigned.
- 5-Methyltetrahydrofolate [cytosol] -> 5-Methyltetrahydrofolate [extracellular space]. Transport of Thf, Extracellular, no gene assigned.
- ATP [cytosol] + H2O [cytosol] + Nicotinate [extracellular space] -> ADP [cytosol] + H+ [cytosol] + Nicotinate [cytosol] + phosphate [cytosol]. Nicotinic acid transport in via ABC transporter, encoded by 1134788.3.13.peg.
- H+ [extracellular space] + Sodium [cytosol] <-> H+ [cytosol] + Sodium [extracellular space]. Sodium Proton Antiporter (H:Na Is 1:1), encoded by (HMPREF1331_RS09630 or HMPREF1331_RS07400) or ((WP_002363118.1 or WP_002383673.1) and (HMPREF1331_RS09630 or HMPREF1331_RS07400)).
- Ammonium [extracellular space] <-> Ammonium [cytosol]. Transport of Ammonium ion (EC 3.2.1.18), no gene assigned.
- NMN [extracellular space] -> NMN [cytosol]. NMN permease, encoded by 1134788.3.2111_8.peg.
- O2 [extracellular space] -> O2 [cytosol]. O2 transport in via diffusion, no gene assigned.
- ATP [cytosol] + H2O [cytosol] + Lead [cytosol] -> ADP [cytosol] + H+ [cytosol] + Lead [extracellular space] + phosphate [cytosol]. Lead (Pb+2) ABC transporter, encoded by HMPREF1331_RS14715 or HMPREF1331_RS12590 or HMPREF1331_RS07885 or HMPREF1331_RS05545 or HMPREF1331_RS09620.
- ATP [cytosol] + H2O [cytosol] + phosphate [extracellular space] -> ADP [cytosol] + H+ [cytosol] + 2 phosphate [cytosol]. phosphate transport via ABC system (EC 3.6.3.27), encoded by (HMPREF1331_RS06785 or HMPREF1331_RS06525) and HMPREF1331_RS06535 and HMPREF1331_RS06530 and (HMPREF1331_RS06540 or HMPREF1331_RS06545).
- H+ [extracellular space] + phosphate [extracellular space] <-> H+ [cytosol] + phosphate [cytosol]. Transport of Orthophosphate (EC 3.2.1.18), encoded by HMPREF1331_RS08585.
- ATP [cytosol] + H2O [cytosol] + (R)-Pantothenate [extracellular space] -> ADP [cytosol] + H+ [cytosol] + phosphate [cytosol] + (R)-Pantothenate [cytosol]. Pantothenate transport via ECF transporter, no gene assigned.
- H+ [cytosol] + Diphosphate [cytosol] -> H+ [extracellular space] + Diphosphate [extracellular space]. Diphosphate export via proton symport, encoded by HMPREF1331_RS08585.
- ATP [cytosol] + H2O [cytosol] + L-proline [extracellular space] -> ADP [cytosol] + H+ [cytosol] + phosphate [cytosol] + L-proline [cytosol]. L-proline transport via ABC system, encoded by HMPREF1331_RS14285 or HMPREF1331_RS14290.
- ATP [cytosol] + H2O [cytosol] + Putrescine [extracellular space] -> ADP [cytosol] + H+ [cytosol] + phosphate [cytosol] + Putrescine [cytosol]. Putrescine-ABC transport (EC 3.6.3.31), encoded by (HMPREF1331_RS10990 or HMPREF1331_RS12470) and unknown gene and (HMPREF1331_RS11000 or HMPREF1331_RS12465) and unknown gene and (HMPREF1331_RS10995 or HMPREF1331_RS12475) and (HMPREF1331_RS12480 or HMPREF1331_RS11005) and unknown gene.
- ATP [cytosol] + H2O [cytosol] + Pyridoxamine [extracellular space] -> ADP [cytosol] + H+ [cytosol] + phosphate [cytosol] + Pyridoxamine [cytosol]. Pyridoxamine transport via ECF transporter, no gene assigned.
- ATP [cytosol] + H2O [cytosol] + Pyridoxine [extracellular space] -> ADP [cytosol] + H+ [cytosol] + phosphate [cytosol] + Pyridoxine [cytosol]. Pyridoxine transport via ECF transporter, no gene assigned.
- ATP [cytosol] + H2O [cytosol] + Pyridoxal [extracellular space] -> ADP [cytosol] + H+ [cytosol] + phosphate [cytosol] + Pyridoxal [cytosol]. Pyridoxal transport via ECF transporter, no gene assigned.
- ATP [cytosol] + H2O [cytosol] + Ubiquinone-8 [extracellular space] -> ADP [cytosol] + H+ [cytosol] + phosphate [cytosol] + Ubiquinone-8 [cytosol]. Ubiquinone-8 uptake via ABC transporter, no gene assigned.
- R406 [cytosol] -> R406 [extracellular space]. beta-glucuronidase reaction product export R406, no gene assigned.
- H+ [extracellular space] + R788 (Fostamatinib) [extracellular space] -> H+ [cytosol] + R788 (Fostamatinib) [cytosol]. R788 (Fostamatinib) transport in via proton symport, no gene assigned.
- H+ [extracellular space] + Riboflavin [extracellular space] -> H+ [cytosol] + Riboflavin [cytosol]. riboflavin transport in via proton symport, encoded by HMPREF1331_RS07560.
- Riboflavin [extracellular space] <-> Riboflavin [cytosol]. Postulated Transport Reaction, encoded by 1134788.3.843.peg.
- Phosphoenolpyruvate [cytosol] + Salicin [extracellular space] -> Pyruvate [cytosol] + Salicin 6-phosphate [cytosol]. salicin transport via PEP:Pyr PTS, encoded by HMPREF1331_RS14490 and (HMPREF1331_RS12710 or HMPREF1331_RS09755 or HMPREF1331_RS07245) and (HMPREF1331_RS09755 or HMPREF1331_RS12710 or HMPREF1331_RS07245) and unknown gene and (HMPREF1331_RS09755 or HMPREF1331_RS12710 or HMPREF1331_RS07245).
- Phosphoenolpyruvate [cytosol] + D-glucitol [extracellular space] -> Pyruvate [cytosol] + D-Sorbitol 6-phosphate [cytosol]. D sorbitol transport via PEPPyr PTS, encoded by HMPREF1331_RS05070 and HMPREF1331_RS14490 and HMPREF1331_RS05060 and HMPREF1331_RS05065 and unknown gene.
- H+ [extracellular space] + L-serine [extracellular space] <-> H+ [cytosol] + L-serine [cytosol]. L-serine reversible transport via proton symport, no gene assigned.
- H+ [extracellular space] + sulfate [extracellular space] <-> H+ [cytosol] + sulfate [cytosol]. sulfate transport in via proton symport, encoded by WP_002383353.1 or HMPREF1331_RS03930.
- ATP [cytosol] + H2O [cytosol] + Spermidine [extracellular space] -> ADP [cytosol] + H+ [cytosol] + phosphate [cytosol] + Spermidine [cytosol]. spermidine transport via ABC system (EC 3.6.3.31), encoded by unknown gene and (HMPREF1331_RS12480 or HMPREF1331_RS11005) and (HMPREF1331_RS11000 or HMPREF1331_RS12465) and unknown gene and (HMPREF1331_RS12470 or HMPREF1331_RS10990) and (HMPREF1331_RS12475 or HMPREF1331_RS10995) and unknown gene.
- H+ [extracellular space] + Succinate [extracellular space] <-> H+ [cytosol] + Succinate [cytosol]. succinate transport via proton symport, no gene assigned.
- Phosphoenolpyruvate [cytosol] + Sucrose [extracellular space] -> Pyruvate [cytosol] + Sucrose 6-phosphate [cytosol]. sucrose transport via PEP:Pyr PTS (EC 2.7.1.69), encoded by (HMPREF1331_RS04185 or HMPREF1331_RS08550 or HMPREF1331_RS07275) and unknown gene and HMPREF1331_RS14490 and (HMPREF1331_RS07275 or HMPREF1331_RS04185 or HMPREF1331_RS08550).
- 5,6,7,8-Tetrahydrofolate [cytosol] -> 5,6,7,8-Tetrahydrofolate [extracellular space]. Tetrahydrofolate secretion, no gene assigned.
- ATP [cytosol] + H2O [cytosol] + Thiamin [extracellular space] -> ADP [cytosol] + H+ [cytosol] + phosphate [cytosol] + Thiamin [cytosol]. thiamine transport via ABC system, encoded by 1134788.3.2572.peg.
- H+ [cytosol] + Thiamin [extracellular space] <-> H+ [extracellular space] + Thiamin [cytosol]. Thiamine Transport in via Proton Antiport, encoded by HMPREF1331_RS17260.
- H+ [extracellular space] + L-threonine [extracellular space] <-> H+ [cytosol] + L-threonine [cytosol]. L-threonine reversible transport via proton symport, no gene assigned.
- H+ [extracellular space] + Trimethylamine N-oxide [extracellular space] <-> H+ [cytosol] + Trimethylamine N-oxide [cytosol]. Trimethylamine N-oxide transport via proton symport, reversible, no gene assigned.
- H+ [extracellular space] + trimethylamine [extracellular space] <-> H+ [cytosol] + trimethylamine [cytosol]. Trimethylamine transport via proton symport, reversible, no gene assigned.
- Phosphoenolpyruvate [cytosol] + Trehalose [extracellular space] -> Pyruvate [cytosol] + alpha,alpha-Trehalose 6-phosphate [cytosol]. trehalose transport via PEP:Pyr PTS (EC 2.7.1.69), encoded by HMPREF1331_RS14490 and HMPREF1331_RS14850 and HMPREF1331_RS14850 and unknown gene.
- H+ [extracellular space] + L-tryptophan [extracellular space] <-> H+ [cytosol] + L-tryptophan [cytosol]. L-tryptophan reversible transport via proton symport, no gene assigned.
- H+ [extracellular space] + Tyramine [extracellular space] <-> H+ [cytosol] + Tyramine [cytosol]. Tyramine transport in via proton symport reversible, no gene assigned.
- H+ [extracellular space] + L-tyrosine [extracellular space] <-> H+ [cytosol] + L-tyrosine [cytosol]. L-tyrosine reversible transport via proton symport, encoded by 1134788.3.204.peg.
- H+ [extracellular space] + uracil [extracellular space] -> H+ [cytosol] + uracil [cytosol]. uracil transport in via proton symport, encoded by HMPREF1331_RS17260 or (WP_002357410.1 or HMPREF1331_RS06710).
- H+ [extracellular space] + L-valine [extracellular space] <-> H+ [cytosol] + L-valine [cytosol]. L-valine reversible transport via proton symport, encoded by HMPREF1331_RS16600.
- Sodium [extracellular space] + L-valine [extracellular space] -> Sodium [cytosol] + L-valine [cytosol]. L-Valine Transport in via Sodium Symport, encoded by 1134788.3.2480_27.peg.
- H+ [extracellular space] + Xanthine [extracellular space] -> H+ [cytosol] + Xanthine [cytosol]. xanthine transport in via proton symport, encoded by 1134788.3.878.peg.
- ATP [cytosol] + H2O [cytosol] + Zinc [extracellular space] -> ADP [cytosol] + H+ [cytosol] + phosphate [cytosol] + Zinc [cytosol]. zinc transport via ABC system (EC 3.6.3.5), encoded by HMPREF1331_RS13710 and HMPREF1331_RS13715 and HMPREF1331_RS13705.
- L-glutamate [extracellular space] + Sodium [extracellular space] -> L-glutamate [cytosol] + Sodium [cytosol]. Major Facilitator (Mfs) Tcdb:2.A.18.6.3, encoded by HMPREF1331_RS18650.
- Chloride [extracellular space] <-> Chloride [cytosol]. Major Facilitator(MFS) TCDB:2.A.1.14.6, no gene assigned.
- 7-Aminoclonazepam [extracellular space] <-> 7-Aminoclonazepam [cytosol]. 7-Aminoclonazepam transport, reversible, hypothetical reaction, no gene assigned.
- 7-Amino Nitrozepam [extracellular space] <-> 7-Amino Nitrozepam [cytosol]. 7-Amino Nitrozepam transport, reversible, hypothetical reaction, no gene assigned.
- Chloramphenicol [extracellular space] <-> Chloramphenicol [cytosol]. Chloramphenicol transport, reversible, hypothetical reaction, no gene assigned.
- Clonazepam [extracellular space] <-> Clonazepam [cytosol]. Clonazepam transport, reversible, hypothetical reaction, no gene assigned.
- Nitrosochloramphenicol [extracellular space] <-> Nitrosochloramphenicol [cytosol]. Nitrosochloramphenicol transport, reversible, hypothetical reaction, no gene assigned.
- Nitrazepam, Benzalin, Neozepam [extracellular space] <-> Nitrazepam, Benzalin, Neozepam [cytosol]. Nitrazepam transport, reversible, hypothetical reaction, no gene assigned.
- ATP [cytosol] + Cu2+ [extracellular space] + H2O [cytosol] -> ADP [cytosol] + Cu2+ [cytosol] + H+ [cytosol] + phosphate [cytosol]. Copper transport via ABC system (EC 3.6.3.4), encoded by HMPREF1331_RS09620 or HMPREF1331_RS05545 or HMPREF1331_RS07885 or WP_002361337.1 or HMPREF1331_RS12590 or HMPREF1331_RS14715.
- ATP [cytosol] + Cu2+ [cytosol] + H2O [cytosol] -> ADP [cytosol] + Cu2+ [extracellular space] + H+ [cytosol] + phosphate [cytosol]. Copper export via ATPase (EC 3.6.3, 3.6.3.4), encoded by HMPREF1331_RS09620 or HMPREF1331_RS05545 or HMPREF1331_RS07885 or WP_002361337.1 or HMPREF1331_RS12590 or HMPREF1331_RS14715.
- ATP [cytosol] + H2O [cytosol] + potassium [extracellular space] -> ADP [cytosol] + H+ [extracellular space] + potassium [cytosol] + phosphate [cytosol]. H+/K+ Gastric/Non-Gastric P-ATPase And ABC ATPase (EC 3.6.3.10, 3.6.3.12), encoded by HMPREF1331_RS12400 or HMPREF1331_RS12395 or HMPREF1331_RS12405.
- potassium [extracellular space] <-> potassium [cytosol]. potassium transport via uniport reversible (facilitated diffusion), no gene assigned.
- H+ [extracellular space] + potassium [cytosol] -> H+ [cytosol] + potassium [extracellular space]. potassium proton antiporter irreversible, encoded by HMPREF1331_RS09635 or HMPREF1331_RS04495.
- potassium [cytosol] + Ammonium [extracellular space] -> potassium [extracellular space] + Ammonium [cytosol]. ammonium transport out via K+ antiport, encoded by HMPREF1331_RS12125.
- ATP [cytosol] + H2O [cytosol] + magnesium [extracellular space] -> ADP [cytosol] + H+ [cytosol] + magnesium [cytosol] + phosphate [cytosol]. magnesium transport via ABC system (EC 3.6.3.2), no gene assigned.
- magnesium [cytosol] <-> magnesium [extracellular space]. magnesium transport in/out via permease (no H+), encoded by HMPREF1331_RS09285.
- ATP [cytosol] + H2O [cytosol] + D-ribose [cytosol] -> ADP [cytosol] + H+ [cytosol] + phosphate [cytosol] + D-ribose [extracellular space]. D-ribose transport out via ABC system, encoded by unknown genes and HMPREF1331_RS04350.
- ATP [cytosol] + H2O [cytosol] + D-ribose [extracellular space] -> ADP [cytosol] + H+ [cytosol] + phosphate [cytosol] + D-ribose [cytosol]. D-ribose transport via ABC system (EC 3.6.3.17), encoded by unknown genes and HMPREF1331_RS04350 and unknown gene) or HMPREF1331_RS04355.

Subsystem: Transport, extracellular